Pantothenate and CoA biosynthesis in an organism or community that the file does not name
Subsystem of bin34.mdl (vicru93/Community-scale-metabolic-modelling-in-AD), a genome-scale metabolic model of an organism or community that the file does not name. It holds 8 reactions and 8 genes.
The model file names no subsystems; reactions are grouped by the subsystem or pathway that their identifiers have in BiGG, VMH, KEGG or MetaCyc, so a group may be only a fragment of its pathway.

1. ATP:dephospho-CoA 3'-phosphotransferase, EC 2.7.1.24
   ATP + Dephospho-CoA → ADP + CoA + H+  (cytosol)
   Genes: bin34.fa_assembly.RAST.CDS.902_mRNA and bin34.fa_assembly.RAST.CDS.902

2. 2,3-Dihydroxy-3-methylbutanoate:NADP+ oxidoreductase (isomerizing), EC 1.1.1.86
   NADPH + H+ + ALCTT ⇌ NADP + 2,3-Dihydroxy-isovalerate  (cytosol)
   Genes: bin34.fa_assembly.RAST.CDS.618

3. 2,3-Dihydroxy-3-methylbutanoate hydro-lyase, EC 4.2.1.9
   2,3-Dihydroxy-isovalerate → H2O + 3-Methyl-2-oxobutanoate  (cytosol)
   Genes: bin34.fa_assembly.RAST.CDS.1161_mRNA and bin34.fa_assembly.RAST.CDS.1161

4. (R)-4-phosphopantoate:beta-alanine ligase (AMP-forming), EC 6.3.2.36
   ATP + beta-Alanine + (2R)-2-hydroxy-3,3-dimethyl-4-(phosphonatooxy)butanoate → PPi + AMP + 2 H+ + 4-phosphopantothenate  (cytosol)
   Genes: bin34.fa_assembly.RAST.CDS.903_mRNA and bin34.fa_assembly.RAST.CDS.903

5. (R)-4'-Phosphopantothenate:L-cysteine ligase, EC 6.3.2.5
   CTP + L-Cysteine + 4-phosphopantothenate → PPi + CMP + 2 H+ + (R)-4'-Phosphopantothenoyl-L-cysteine  (cytosol)
   Genes: bin34.fa_assembly.RAST.CDS.879

6. N-[(R)-4'-Phosphopantothenoyl]-L-cysteine carboxy-lyase, EC 4.1.1.36
   H+ + (R)-4'-Phosphopantothenoyl-L-cysteine → CO2 + Phosphopantetheine  (cytosol)
   Genes: bin34.fa_assembly.RAST.CDS.879

7. (R)-4'-Phosphopantothenate:L-cysteine ligase, EC 6.3.2.5, 6.3.2.51
   ATP + L-Cysteine + 4-phosphopantothenate → PPi + AMP + 2 H+ + (R)-4'-Phosphopantothenoyl-L-cysteine  (cytosol)
   Genes: bin34.fa_assembly.RAST.CDS.879

8. CoA:apo-[acyl-carrier-protein] pantetheinephosphotransferase, EC 2.7.8.-, 2.7.8.7
   CoA + apo-ACP → Adenosine 3-5-bisphosphate + ACP  (cytosol)

Genes: bin34.fa_assembly.RAST.CDS.879, bin34.fa_assembly.RAST.CDS.1161_mRNA, bin34.fa_assembly.RAST.CDS.1161, bin34.fa_assembly.RAST.CDS.902_mRNA, bin34.fa_assembly.RAST.CDS.902, bin34.fa_assembly.RAST.CDS.618, bin34.fa_assembly.RAST.CDS.903_mRNA, bin34.fa_assembly.RAST.CDS.903